Membrane Lipid Metabolism in Escherichia coli str. K-12 substr. MG1655
Subsystem of iJO1366_updated_v1 (auz107/DS_Lab), a genome-scale metabolic model of Escherichia coli str. K-12 substr. MG1655. It holds 41 reactions and 15 genes.

- 3-Oxooctadecanoyl-CoA + CoA ⇌ Acetyl-CoA + Palmitoyl-CoA (n-C16:0CoA) in the cytoplasm. acetyl-CoA acyltransferase (hexadecanoyl-CoA), (r) (EC 2.3.1.16), encoded by fadI [b2342] or fadA [b3845].
- 2 Acetyl-CoA ⇌ Acetoacetyl-CoA + CoA in the cytoplasm. acetyl-CoA C-acetyltransferase (EC 2.3.1.9), encoded by atoB [b2224] or fadI [b2342] or fadA [b3845].
- Acetoacetyl-CoA + H+ + NADH ⇌ (S)-3-Hydroxybutanoyl-CoA + NAD+ in the cytoplasm. 3-hydroxyacyl-CoA dehydrogenase (acetoacetyl-CoA) (EC 1.1.1.35), encoded by fadB [b3846] or fadJ [b2341].
- (S)-3-Hydroxybutanoyl-CoA ⇌ Crotonoyl-CoA + H2O in the cytoplasm. 3-hydroxyacyl-CoA dehydratase (3-hydroxybutanoyl-CoA) (EC 4.2.1.17), encoded by fadB [b3846] or fadJ [b2341].
- Butanoyl-CoA + FAD ⇌ Crotonoyl-CoA + FADH2 in the cytoplasm. acyl-CoA dehydrogenase (butanoyl-CoA) (EC 1.3.99.2), encoded by fadE [b0221].
- Acetyl-CoA + Butanoyl-CoA ⇌ 3-Oxohexanoyl-CoA + CoA in the cytoplasm. acetyl-CoA C-acyltransferase (butanoyl-CoA) (r) (EC 2.3.1.16), encoded by fadI [b2342] or fadA [b3845].
- 3-Oxohexanoyl-CoA + H+ + NADH ⇌ (S)-3-Hydroxyhexanoyl-CoA + NAD+ in the cytoplasm. 3-hydroxyacyl-CoA dehydrogenase (3-oxohexanoyl-CoA) (EC 1.1.1.35), encoded by fadB [b3846] or fadJ [b2341].
- (S)-3-Hydroxyhexanoyl-CoA ⇌ H2O + trans-Hex-2-enoyl-CoA in the cytoplasm. 3-hydroxyacyl-CoA dehydratase (3-hydroxyhexanoyl-CoA) (EC 4.2.1.17), encoded by fadB [b3846] or fadJ [b2341].
- FAD + Hexanoyl-CoA (n-C6:0CoA) ⇌ FADH2 + trans-Hex-2-enoyl-CoA in the cytoplasm. acyl-CoA dehydrogenase (hexanoyl-CoA) (EC 1.3.99.3), encoded by fadE [b0221].
- Acetyl-CoA + Hexanoyl-CoA (n-C6:0CoA) ⇌ 3-Oxooctanoyl-CoA + CoA in the cytoplasm. acetyl-CoA C-acyltransferase (hexanoyl-CoA) (r) (EC 2.3.1.16), encoded by fadI [b2342] or fadA [b3845].
- 3-Oxooctanoyl-CoA + H+ + NADH ⇌ (S)-3-Hydroxyoctanoyl-CoA + NAD+ in the cytoplasm. 3-hydroxyacyl-CoA dehydrogenase (3-oxooctanoyl-CoA) (EC 1.1.1.35), encoded by fadB [b3846] or fadJ [b2341].
- (S)-3-Hydroxyoctanoyl-CoA ⇌ H2O + trans-Oct-2-enoyl-CoA in the cytoplasm. 3-hydroxyacyl-CoA dehydratase (3-hydroxyoctanoyl-CoA) (EC 4.2.1.17), encoded by fadB [b3846] or fadJ [b2341].
- FAD + Octanoyl-CoA (n-C8:0CoA) ⇌ FADH2 + trans-Oct-2-enoyl-CoA in the cytoplasm. acyl-CoA dehydrogenase (octanoyl-CoA) (EC 1.3.99.3), encoded by fadE [b0221].
- Acetyl-CoA + Octanoyl-CoA (n-C8:0CoA) ⇌ 3-Oxodecanoyl-CoA + CoA in the cytoplasm. acetyl-CoA C-acyltransferase (octanoyl-CoA) (r) (EC 2.3.1.16), encoded by fadI [b2342] or fadA [b3845].
- 3-Oxodecanoyl-CoA + H+ + NADH ⇌ (S)-3-Hydroxydecanoyl-CoA + NAD+ in the cytoplasm. 3-hydroxyacyl-CoA dehydrogenase (3-oxodecanoyl-CoA) (EC 1.1.1.35), encoded by fadB [b3846] or fadJ [b2341].
- (S)-3-Hydroxydecanoyl-CoA ⇌ trans-Dec-2-enoyl-CoA + H2O in the cytoplasm. 3-hydroxyacyl-CoA dehydratase (3-hydroxydecanoyl-CoA) (EC 4.2.1.17), encoded by fadB [b3846] or fadJ [b2341].
- Decanoyl-CoA (n-C10:0CoA) + FAD ⇌ trans-Dec-2-enoyl-CoA + FADH2 in the cytoplasm. acyl-CoA dehydrogenase (decanoyl-CoA) (EC 1.3.99.3), encoded by fadE [b0221].
- Acetyl-CoA + Decanoyl-CoA (n-C10:0CoA) ⇌ 3-Oxododecanoyl-CoA + CoA in the cytoplasm. acetyl-CoA C-acyltransferase (decanoyl-CoA) (r) (EC 2.3.1.16), encoded by fadI [b2342] or fadA [b3845].
- 3-Oxododecanoyl-CoA + H+ + NADH ⇌ (S)-3-Hydroxydodecanoyl-CoA + NAD+ in the cytoplasm. 3-hydroxyacyl-CoA dehydrogenase (3-oxododecanoyl-CoA) (EC 1.1.1.35), encoded by fadB [b3846] or fadJ [b2341].
- (S)-3-Hydroxydodecanoyl-CoA ⇌ trans-Dodec-2-enoyl-CoA + H2O in the cytoplasm. 3-hydroxyacyl-CoA dehydratase (3-hydroxydodecanoyl-CoA) (EC 4.2.1.17), encoded by fadB [b3846] or fadJ [b2341].
- Dodecanoyl-CoA (n-C12:0CoA) + FAD ⇌ trans-Dodec-2-enoyl-CoA + FADH2 in the cytoplasm. acyl-CoA dehydrogenase (dodecanoyl-CoA) (EC 1.3.99.3), encoded by fadE [b0221].
- Acetyl-CoA + Dodecanoyl-CoA (n-C12:0CoA) ⇌ 3-Oxotetradecanoyl-CoA + CoA in the cytoplasm. acetyl-CoA C-acyltransferase (dodecanoyl-CoA) (r) (EC 2.3.1.16), encoded by fadI [b2342] or fadA [b3845].
- 3-Oxotetradecanoyl-CoA + H+ + NADH ⇌ (S)-3-Hydroxytetradecanoyl-CoA + NAD+ in the cytoplasm. 3-hydroxyacyl-CoA dehydrogenase (3-oxotetradecanoyl-CoA) (EC 1.1.1.35), encoded by fadB [b3846] or fadJ [b2341].
- (S)-3-Hydroxytetradecanoyl-CoA ⇌ H2O + trans-Tetradec-2-enoyl-CoA in the cytoplasm. 3-hydroxyacyl-CoA dehydratase (3-hydroxytetradecanoyl-CoA) (EC 4.2.1.17), encoded by fadB [b3846] or fadJ [b2341].
- FAD + Tetradecanoyl-CoA (n-C14:0CoA) ⇌ FADH2 + trans-Tetradec-2-enoyl-CoA in the cytoplasm. acyl-CoA dehydrogenase (tetradecanoyl-CoA) (EC 1.3.99.3), encoded by fadE [b0221].
- Tetradecenoyl-CoA (n-C14:1CoA) ⇌ trans-Tetradec-2-enoyl-CoA in the cytoplasm. 3-cis-2-trans-enoyl-CoA isomerase (EC 5.3.3.8), encoded by fadB [b3846].
- Acetyl-CoA + Tetradecanoyl-CoA (n-C14:0CoA) ⇌ 3-Oxohexadecanoyl-CoA + CoA in the cytoplasm. acetyl-CoA C-acyltransferase (tetradecanoyl-CoA) (r) (EC 2.3.1.16), encoded by fadI [b2342] or fadA [b3845].
- 3-Oxohexadecanoyl-CoA + H+ + NADH ⇌ (S)-3-Hydroxyhexadecanoyl-CoA + NAD+ in the cytoplasm. 3-hydroxyacyl-CoA dehydrogenase (3-oxohexadecanoyl-CoA) (EC 1.1.1.35), encoded by fadB [b3846] or fadJ [b2341].
- (S)-3-Hydroxyhexadecanoyl-CoA ⇌ H2O + trans-Hexadec-2-enoyl-CoA in the cytoplasm. 3-hydroxyacyl-CoA dehydratase (3-hydroxyhexadecanoyl-CoA) (EC 4.2.1.17), encoded by fadB [b3846] or fadJ [b2341].
- FAD + Palmitoyl-CoA (n-C16:0CoA) ⇌ FADH2 + trans-Hexadec-2-enoyl-CoA in the cytoplasm. acyl-CoA dehydrogenase (hexadecanoyl-CoA) (EC 1.3.99.3), encoded by fadE [b0221].
- Hexadecenoyl-CoA (n-C16:1CoA) ⇌ trans-Hexadec-2-enoyl-CoA in the cytoplasm. 3-cis-2-trans-enoyl-CoA isomerase (EC 5.3.3.8), encoded by fadB [b3846].
- Acetyl-CoA + ATP + Bicarbonate → ADP + H+ + Malonyl-CoA + Phosphate in the cytoplasm. acetyl-CoA carboxylase (EC 6.4.1.2), encoded by accA [b0185] and accD [b2316] and accB [b3255] and accC [b3256].
- acyl carrier protein + Malonyl-CoA ⇌ CoA + Malonyl-[acyl-carrier protein] in the cytoplasm. Malonyl-CoA-ACP transacylase (EC 2.3.1.39), encoded by acpP [b1094] and fabD [b1092].
- Acetyl-ACP + H+ + Malonyl-[acyl-carrier protein] → acyl carrier protein + Acetoacetyl-ACP + CO2 in the cytoplasm. beta-ketoacyl-ACP synthase (EC 2.3.1.41), encoded by fabB [b2323] or fabF [b1095].
- acyl carrier protein + Acetyl-CoA ⇌ Acetyl-ACP + CoA in the cytoplasm. Acetyl-CoA ACP transacylase (EC 2.3.1.38), encoded by acpP [b1094] and fabH [b1091].
- Acetyl-CoA + H+ + Malonyl-[acyl-carrier protein] → Acetoacetyl-ACP + CO2 + CoA in the cytoplasm. beta-ketoacyl-ACP synthase (2) (EC 2.3.1.180), encoded by fabH [b1091].
- H+ + Malonyl-[acyl-carrier protein] → Acetyl-ACP + CO2 in the cytoplasm. Malonyl-ACP decarboxylase (EC 2.3.1, 4.1.1.87), encoded by fabB [b2323].
- FAD + Stearoyl-CoA (n-C18:0CoA) ⇌ FADH2 + trans-Octadec-2-enoyl-CoA in the cytoplasm. acyl-CoA dehydrogenase (octadecanoyl-CoA) (EC 1.3.99.3), encoded by fadE [b0221].
- Octadecenoyl-CoA (n-C18:1CoA) ⇌ trans-Octadec-2-enoyl-CoA in the cytoplasm. 3-cis-2-trans-enoyl-CoA isomerase (EC 5.3.3.8), encoded by fadB [b3846].
- (S)-3-Hydroxyoctadecanoyl-CoA ⇌ H2O + trans-Octadec-2-enoyl-CoA in the cytoplasm. 3-hydroxyacyl-CoA dehydratase (3-hydroxyoctadecanoyl-CoA) (EC 4.2.1.17), encoded by fadB [b3846] or fadJ [b2341].
- 3-Oxooctadecanoyl-CoA + H+ + NADH ⇌ (S)-3-Hydroxyoctadecanoyl-CoA + NAD+ in the cytoplasm. 3-hydroxyacyl-CoA dehydrogenase (3-oxooctadecanoyl-CoA), peroxisomal (EC 1.1.1.35), encoded by fadB [b3846] or fadJ [b2341].

Genes: atoB, fadI, fadA, accA, accD, accB, accC, fadE, acpP, fabH, fadB, fadJ, fabB, fabF, fabD